One subsystem of RA12 (SystemsBioinformatics/pub-data), a genome-scale metabolic model of Pseudomonas putida KT2440: 4 reactions and 7 genes.

- Orthophosphate + Acetyl-CoA <-> CoA + Acetyl phosphate in the system. acetyl-CoA:phosphate acetyltransferase (EC 2.3.1.8), encoded by PP_0774. Included by getKEGGModelFromOrganism (without HMMs)
- H2O + NAD+ + L-Glutamate <-> NADH + Ammonia + 2-Oxoglutarate + H+ in the system. L-glutamate:NAD+ oxidoreductase (deaminating) (EC 1.4.1.2, 1.4.1.3), encoded by PP_2080. Included by getKEGGModelFromOrganism (without HMMs)
- Oxygen + 2-Oxoglutarate + Taurine <-> CO2 + Succinate + Sulfite + Aminoacetaldehyde in the system. Taurine, 2-oxoglutarate:O2 oxidoreductase (sulfite-forming) (EC 1.14.11.17), encoded by PP_0169 or PP_0230 or PP_4466. Included by getKEGGModelFromOrganism (without HMMs)
- Taurine + (5-L-Glutamyl)-peptide -> Peptide + 5-L-Glutamyl-taurine in the system. (5-L-glutamyl)-peptide:taurine 5-glutamyltransferase (EC 2.3.2.2), encoded by PP_3535 or PP_4659. Included by getKEGGModelFromOrganism (without HMMs)

Genes: PP_0774, PP_2080, PP_3535, PP_4659, PP_0169, PP_0230, PP_4466

Subsystem: Taurine and hypotaurine metabolism